One subsystem of Model Exported from COBRA Toolbox (emilpaulitz/PCM), a genome-scale metabolic model of an organism or community that the file does not name: 7 reactions and 6 genes.

reaction | equation | compartment | EC | gene rule | PMID
AICAR transformylase | 10-Formyltetrahydrofolate + 5-amino-1-(5-phospho-D-ribosyl)imidazole-4-carboxamide → 5,6,7,8-Tetrahydrofolate + 5-Formamidoimidazole-4-carboxamide ribotide | chloroplast | 2.1.2.3 | ATKyr_1_2G35590 | -
PRAM_GAR lygase | Adenosine 5-triphosphate + Glycine + 5-phospho-beta-D-ribosylaminium → Adenosine 5-diphosphate + Orthophosphate + H+, proton + 5-phosphoribosylglycineamide | chloroplast | 6.3.4.13 | ATKyr_1_1G18700 | -
MTHF_nfgar formyltransferase | 10-Formyltetrahydrofolate + 5-phosphoribosylglycineamide → H+, proton + 5,6,7,8-Tetrahydrofolate + 5-phosphoribosyl-formylglycinamide | chloroplast | 2.1.2.2 | ATKyr_1_1G37890 | -
FGAM_L-glutamate amido-ligase | H2O, water + Adenosine 5-triphosphate + Glutamine + 5-phosphoribosyl-formylglycinamide → Adenosine 5-diphosphate + Orthophosphate + Glutamate + H+, proton + 5-phosphoribosyl-N-formyl glycineamidine | chloroplast | 6.3.5.3 | - | -
2-Formamido-5-phospo-ribosyl acetamide cyclo-ligase | Adenosine 5-triphosphate + 5-phosphoribosyl-N-formyl glycineamidine → Adenosine 5-diphosphate + Orthophosphate + H+, proton + 5-Aminoimidazole ribonucleotide | chloroplast | 6.3.3.1 | ATKyr_1_3G50200 | -
PIMCAR carboxy-lyase | CO2, carbon dioxide + 5-Aminoimidazole ribonucleotide → H+, proton + 5-amino-1-(5-phosphonato-D-ribosyl)imidazolium-4-carboxylate | chloroplast | 4.1.1.21 | ATKyr_1_2G38130 | -
SAICAR synthetase | Adenosine 5-triphosphate + Aspartate + 5-amino-1-(5-phosphonato-D-ribosyl)imidazolium-4-carboxylate → Adenosine 5-diphosphate + Orthophosphate + 2 H+, proton + (2S)-2-[5-amino-1-(5-O-phosphonato-beta-D-ribosyl)imidazole-4-carboxamido]succinate | chloroplast | 6.3.2.6 | ATKyr_1_3G30380 | -

Subsystem: IMP synthesis